764299.3 (emmamglass/ProbioticsAndWomensHealth): Aminobenzoate degradation
Organism: Streptococcus ictaluri 707-05
6 reactions and 11 genes.
The model file names no subsystems; reactions are grouped by the subsystem or pathway that their identifiers have in BiGG, VMH, KEGG or MetaCyc, so a group may be only a fragment of its pathway.
Identifiers like vei:Veis_0353 are KEGG genes, often of other species, which seem to stand in for this genome's matching genes.

reaction | equation | compartment | EC | gene rule | PMID
rxn03869_c: Acylamide aminohydrolase | Benzamide + H2O => Benzoate + NH3 | cytosol | 3.5.1.4 | vei:Veis_0353 or seq:SZO_08160 or lagg:B0E33_10030 | -
rxn07541_c: rxn07541 | o-Nitrobenzoate + 2 NADPH + 2 H+ <=> o-Hydroxylaminobenzoate + 2 NADP + H2O | cytosol | 1.7.1.- | ag:BAF56676 | -
rxn27618_c: 4-Nitrophenylphosphatase | 4-Nitrophenyl phosphate + H2O <=> PNP + Phosphate | cytosol | 3.1.3.1, 3.1.3.2, 3.1.3.41 | bph:Bphy_7446 or stz:SPYALAB49_000792 | -
rxn07623_c: 3-hydroxy-5-oxohexanoyl-CoA:acetate CoA-transferase | 3-Hydroxy-5-oxohexanoate + Acetyl-CoA <=> 3-Hydroxy-5-oxohexanoyl-CoA + Acetate | cytosol | 2.8.3.-, 2.8.3.8 | vcp:H9L18_06275 or spm:spyM18_1646 | -
rxn03969_c: vanillin:NAD oxidoreductase | Vanillin + H2O + NAD <=> Vanillate + NADH + 2 H+ | cytosol | 1.2.1.67 | phr:C6569_00880 or pstg:E8M01_18255 | -
rxn01034_c: Benzoyl phosphate phosphohydrolase | Benzoyl phosphate + H2O => Phosphate + H+ + Benzoate | cytosol | 3.6.1.7 | stf:Ssal_01930 | -